Reactions with no subsystem in Alistipes onderdonkii subsp. vulgaris
Subsystem of 2585117.3 (emmamglass/ProbioticsAndWomensHealth), a genome-scale metabolic model of Alistipes onderdonkii subsp. vulgaris. It holds 94 reactions and 125 genes.
Gene identifiers with a prefix, such as afla:FHG64_01435, appear to be sequence matches in KEGG and can belong to other species.

1. N-Acetylmuramoyl-Ala amidohydrolase, EC 3.5.1.28
   N-Acetylmuramoyl-Ala + H2O <=> N-Acetyl-D-muramoate + L-Alanine  (cytosol)
   Genes: afla:FHG64_01435 or top:TOPB45_0428 or cno:NT01CX_2157 or gte:GTCCBUS3UF5_3280 or aok:A3BBH6_21170 or fpf:DCC35_18615

2. Protein biosynthesis
   0.5 L-Alanine + 0.25 L-Arginine + 0.5 L-Asparagine + 0.5 L-Aspartate + 0.05 L-Cysteine + 0.25 L-Glutamine + 0.5 L-Glutamate + 0.5 Glycine + 0.05 L-Histidine + 0.5 L-Isoleucine + 0.5 L-Leucine + 0.5 L-Lysine + 0.25 L-Methionine + 0.5 L-Phenylalanine + 0.25 L-Proline + 0.5 L-Serine + 0.5 L-Threonine + 0.05 L-Tryptophan + 0.25 L-Tyrosine + 0.5 L-Valine + H2O + 20 ATP => Protein biosynthesis + 20 ADP + 20 Phosphate  (cytosol)

3. Biomass Reaction
   0.4 Protein biosynthesis + 0.15 RNA transcription + 0.05 DNA replication + 0.05 Lipid + 0.2 Cofactor Pool + 20 H2O + 20 ATP => Biomass + 20 ADP + 20 Phosphate  (cytosol)

4. Udp Glucose Nad 6 Oxidoreductase
   NAD + UDP-glucose + H2O => NADH + UDPglucuronate + 4 H+  (cytosol)
   Genes: aok:A3BBH6_21300

5. Alpha-D-Glucuronate:N-Acetyl-Beta-D-Galactosaminyl-(1->4)-Beta-D-Glucuronosyl-Proteoglycan 3-Beta-Glucuronosyltransferase, EC 2.4.1.226
   N-Acetyl-beta-D-galactosaminyl-(1->4)-beta-D- glucuronosylproteoglycan + UDPglucuronate <=> beta-D-Glucuronosyl-(1->3)-N-acetyl-beta-D-galactosaminyl-(1->4)- beta-D-glucuronosylproteoglycan + UDP  (cytosol)
   Genes: this:HZT40_01845 or cph:Cpha266_2341 or ag:BAC00523

6. Methanol Hydrogen Peroxide Oxidoreductase, EC 1.11.1.21, 1.11.1.6, 1.11.1.7
   H2O2 + Methanol => Formaldehyde + 2 H2O  (cytosol)
   Genes: aok:A3BBH6_01720

7. Se-Adenosylselenohomocysteine hydrolase, EC 3.3.1.1
   Se-Adenosylselenohomocysteine + H2O <=> Selenohomocysteine + Adenosine  (cytosol)
   Genes: aok:A3BBH6_02900

8. 2-oxoglutarate synthase, EC 1.2.7.3
   Succinyl-CoA + Reducedferredoxin + CO2 + H+ <=> 2-Oxoglutarate + Oxidizedferredoxin + CoA  (cytosol)
   Genes: aok:A3BBH6_28920 or aok:A3BBH6_28910 or aok:A3BBH6_23560 or tmai:FVE67_04010 or aok:A3BBH6_23570 or aok:A3BBH6_28900 or tex:Teth514_1586 or aok:A3BBH6_28890 or bana:BARAN1_1230

9. (FeFe)-hydrogenase, EC 1.12.7.2, 1.12.99.-
   2 H+ + 2 Reducedferredoxin <=> H2 + 2 Oxidizedferredoxin  (cytosol)
   Genes: atm:ANT_22050 or vai:BU251_04515

10. rxn41598_c, EC 1.18.6.2
   40 H2O + 40 ATP + N2 + 12 Reduced-ferredoxins <=> 40 ADP + 40 Phosphate + 2 NH3 + 26 H+ + 3 H2 + 12 Oxidized-ferredoxins  (cytosol)

11. Cellobiose 2-epimerase, EC 5.1.3.11
   beta-Cellobiose <=> D-Glucosyl-D-mannose  (cytosol)
   Genes: aok:A3BBH6_12800 or fbt:D770_13195

12. tRNA-guanine:queuine tRNA-ribosyltransferase, EC 2.4.2.29
   Base Q + tRNA guanine <=> tRNA queuine + Guanine  (cytosol)
   Genes: aok:A3BBH6_14140 or psf:PSE_3210

13. Histidinol dehydrogenase, EC 1.1.1.23
   H2O + 2 NAD + L-Histidinol <=> 2 NADH + 3 H+ + L-Histidine  (cytosol)
   Genes: tpi:TREPR_3204 or aok:A3BBH6_26390

14. Pled, EC 2.7.7.65
   2 GTP <=> cdiGMP + 2 PPi + 2 H+  (cytosol)
   Genes: gpi:GPICK_07395 or jas:FJQ89_27405 or sbx:CA265_01480 or nko:Niako_1300 or kst:KSMBR1_1896 or cpi:Cpin_4850 or pek:FFJ24_001360 or mbd:MEBOL_007913 or chit:FW415_19480 or pseg:D3H65_12040 or gba:J421_2715 or acaa:ACAN_0617 or afw:Anae109_2257 or arac:E0W69_007880

15. Phosphodiesterase (Misleading), EC 3.1.4.52
   H2O + cdiGMP <=> 5'-Phosphoguanylyl(3'->5')guanosine + H+  (cytosol)
   Genes: vqi:CCZ37_04540 or vmi:AL543_17565

16. O3-Acetyl-L-serine acetate-lyase (adding hydrogen sulfide), EC 2.5.1.47, 2.5.1.49
   H2S2O3 + O-Acetyl-L-serine + trdrd <=> trdox + Acetate + H+ + Sulfite + L-Cysteine  (cytosol)
   Genes: aok:A3BBH6_28620 or pfla:Pflav_073950

17. Hydrogen Sulfide Nadp Oxidoreductase
   3 H2O + NADP + H2S <=> NADPH + 5 H+ + Sulfite  (cytosol)
   Genes: lyt:DWG18_03305 or rpc:RPC_0660

18. rxn03282, EC 1.1.1.1
   5beta-Cholestane-3alpha,7alpha,26-triol + NAD <=> 3alpha,7alpha-Dihydroxy-5beta-cholestan-26-al + NADH + H+  (cytosol)
   Genes: aok:A3BBH6_04650 or mmp:MMP0802

19. 3alpha,7alpha-Dihydroxy-5beta-cholestan-26-al:NAD+ oxidoreductase, EC 1.2.1.3
   H2O + NAD + 3alpha,7alpha-Dihydroxy-5beta-cholestan-26-al <=> 3alpha,7alpha-Dihydroxy-5beta-cholestanate + NADH + 2 H+  (cytosol)
   Genes: sld:T261_0279

20. Monocarboxylic acid amide amidohydrolase, EC 3.5.1.4
   Monocarboxylic acid amide + H2O <=> Carboxylic acid + NH3  (cytosol)
   Genes: vei:Veis_0353 or lagg:B0E33_10030

21. ATP:adenylylsulfate 3'-phosphotransferase, EC 2.7.1.25
   Adenylylselenate + ATP <=> 3'-Phosphoadenylylselenate + ADP + H+  (cytosol)
   Genes: rpa:RPA0753 or pmob:HG718_01310 or aol:S58_11700 or gur:Gura_3828

22. CTP:tRNA cytidylyltransferase, EC 2.7.7.72
   CTP + tRNA with a 3' cytidine <=> tRNA with a 3' CC + PPi + H+  (cytosol)
   Genes: gfo:GFO_2283 or jpo:G7058_11125

23. ATP:tRNA adenylyltransferase, EC 2.7.7.72
   tRNA with a 3' CC + ATP <=> tRNA with a 3' CCA end + PPi + H+  (cytosol)
   Genes: gfo:GFO_2283 or jpo:G7058_11125

24. Alpha-Amylase, Amy3, Putative / 1,4-Alpha-D-Glucan Glucanohydrolase, Putative, EC 3.2.1.1
   Starch <=> Dextrin  (cytosol)
   Genes: psac:PSM36_0489 or aok:A3BBH6_03670 or aok:A3BBH6_15220 or ash:AL1_02570 or badl:BADO_1639 or aok:A3BBH6_09240 or gea:GARCT_00683

25. R05659
   2-Inosose => D-2,3-Diketo 4-deoxy-epi-inositol + H2O  (cytosol)
   Genes: add:HUW48_22575

26. Diphthine:ammonia ligase (ADP-forming), EC 6.3.1.14, 6.3.2.22
   Diphthine + ATP + NH3 <=> Diphthamide + ADP + Phosphate + H+  (cytosol)
   Genes: pet:PEIBARAKI_5414

27. UDP-glucose:ditrans,octacis-undecaprenyl-phosphate glucose phosphotransferase, EC 2.7.8.31
   (2Z,6Z,10Z,14Z,18Z,22Z,26Z,30Z,34E,38E)-3,7,11,15,19,23,27,31,35,39,43-undecamethyltetratetraconta-2,6,10,14,18,22,26,30,34,38,42-undecaen-1-yl phosphate + UDP-glucose <=> alpha-D-Glucopyranosyl-diphospho-ditrans,octacis-undecaprenol + UMP  (cytosol)
   Genes: bfs:BF9343_2695 or hrr:HZS55_05840

28. Dolichyl-phosphate-D-mannose:protein O-D-mannosyltransferase, EC 2.4.1.109
   Protein serine + Dolichyl phosphate D-mannose <=> O-D-Mannosylprotein + H+ + Dolichyl phosphate  (cytosol)
   Genes: ccl:Clocl_3039

29. (S)-2-Acetolactate pyruvate-lyase (carboxylating), EC 2.2.1.6
   2-Hydroxyethyl-ThPP + Pyruvate <=> (2S)-2-hydroxy-2-methyl-3-oxobutanoate + TPP  (cytosol)
   Genes: aok:A3BBH6_07990 or aok:A3BBH6_07980

30. (S)-2-Aceto-2-hydroxybutanoate pyruvate-lyase (carboxylating), EC 2.2.1.6
   2-Oxobutyrate + 2-Hydroxyethyl-ThPP <=> 2-Aceto-2-hydroxybutanoate + TPP  (cytosol)
   Genes: aok:A3BBH6_07990 or aok:A3BBH6_07980

31. 2-Acetolactate pyruvate-lyase (carboxylating), EC 2.2.1.6
   Pyruvate + 2-Hydroxyethyl-ThPP <=> TPP + ALCTT  (cytosol)
   Genes: aok:A3BBH6_07990 or aok:A3BBH6_07980

32. Melibiose Galactohydrolase (Glc-A)
   H2O + Melibiose <=> Galactose + ALPHA-D-GLUCOSE  (cytosol)
   Genes: aok:A3BBH6_11460 or aok:A3BBH6_28710

33. B-Galactosidase, EC 3.2.1.108, 3.2.1.23
   Galactose + D-Glucose => LACT + H2O  (cytosol)
   Genes: psn:Pedsa_3402 or lrs:PX52LOC_03356 or tep:TepRe1_0750 or alus:STSP2_02529 or aok:A3BBH6_03810 or tth:TT_P0220 or aok:A3BBH6_12240 or pms:KNP414_06207 or aok:A3BBH6_01810 or aok:A3BBH6_20420 or aok:A3BBH6_15020

34. 4-O-beta-D-mannopyranosyl-D-glucopyranose:phosphate alpha-D-mannosyltransferase, EC 2.4.1.281
   D-Mannose1-phosphate + ALPHA-D-GLUCOSE => (Glc)1 (Man)1 + Phosphate  (cytosol)
   Genes: pswu:SY83_04970 or aok:A3BBH6_12780 or shg:Sph21_0930

35. 2-dehydro-L-idonate:NADP+ 5-oxidoreductase, EC 1.1.1.274
   2-Dehydro-D-galactonate + NADP <=> 2,5-diketo-D-gluconate + NADPH + H+  (cytosol)
   Genes: afd:Alfi_3237

36. 3'(2'),5'-BISPHOSPHATE-NUCLEOTIDASE-RXN, EC 3.1.3.7
   Adenosine 3-5-bisphosphate + H2O => Phosphate + AMP  (cytosol)
   Genes: dat:HRM2_10850 or aok:A3BBH6_22270 or aok:A3BBH6_07490 or aok:A3BBH6_11720 or aok:A3BBH6_27510

37. Fructokinase, EC 2.7.1.1, 2.7.1.4
   ATP + D-Fructose <=> ADP + H+ + D-fructose-6-phosphate  (cytosol)
   Genes: bme:BMEI1779 or aok:A3BBH6_15910

38. UDP-N-acetyl-D-glucosamine:protein-O-beta-N-acetyl-D-glucosaminyl transferase, EC 2.4.1.255
   [Protein]-L-serine + UDP-N-acetylglucosamine <=> [Protein]-3-O-(N-acetyl-D-glucosaminyl)-L-serine + UDP  (cytosol)
   Genes: acy:Anacy_3574

39. dTDPglucose 4-epimerase, EC 5.1.3.2
   dTDPglucose <=> dTDP-galactose  (cytosol)
   Genes: aok:A3BBH6_13250

40. Dihydrolipoamide Dehydrogenase, EC 1.8.1.4
   Dihydrolipoamide + NAD <=> NADH + H+ + Lipoamide  (cytosol)
   Genes: aok:A3BBH6_29070

41. 3-Methyl-2-Oxobutanoate:Lipoamide Oxidoreductase(Decarboxylating And Acceptor-2-Methylpropanoylating), EC 1.2.4.4
   3-Methyl-2-oxobutanoate + Lipoamide + H+ => S-(2-Methylpropionyl)-dihydrolipoamide + CO2  (cytosol)
   Genes: stq:Spith_2022

42. 2-oxoisovalerate dehydrogenase, putative / 3-methyl-2-oxobutanoate dehydrogenase, putative / branched-chain alpha-keto acid dehydrogenase E1 alpha subunit, putative, EC 1.2.4.4
   2-Oxo-3-methylvalerate + H+ + Lipoamide <=> S-(2-Methylbutanoyl)-dihydrolipoamide + CO2  (cytosol)
   Genes: stq:Spith_2022

43. 4-(phosphonooxy)threonine:NAD oxidoreductase, EC 1.1.1.262
   NAD + 4-(Phosphonooxy)-threonine => NADH + CO2 + 3-Amino-2-oxopropyl phosphate  (cytosol)
   Genes: aok:A3BBH6_16570 or rhj:HZY79_12550

44. ATP:N-acetyl-D-glucosamine 1-phosphotransferase, EC 2.7.1.162
   ATP + N-Acetyl-beta-D-glucosamine <=> 2-acetamido-2-deoxy-1-O-phosphonato-alpha-D-glucopyranose + ADP + H+  (cytosol)
   Genes: sino:SS05631_c38080

45. ATP:N-acetyl-D-hexosamine 1-phosphotransferase, EC 2.7.1.162
   N-Acetyl-D-hexosamine + ATP <=> 2-acetamido-2-deoxy-1-O-phosphonato-alpha-D-glucopyranose + ADP + H+  (cytosol)
   Genes: bbrj:B7017_1781

46. Cytochrome C Oxidase, EC 1.7.2.1, 1.9.3.1
   4 Cytochrome c2+ + O2 + 4 H+ <=> 4 Cytochrome c3+ + 2 H2O  (cytosol)
   Genes: bok:DM82_3668

47. GDP-mannose:GlcA-beta-(1->2)-D-Man-alpha-(1->3)-D-Glc-beta-(1->4)-D-Glc-alpha-1-diphospho-ditrans,octacis-undecaprenol 4-beta-mannosyltransferase, EC 2.4.1.251
   D-GlcA-beta-(1->2)-D-Man-alpha-(1->3)-D-Glc-beta-(1->4)-D-Glc-alpha-1-diphospho-ditrans,octacis-undecaprenol + GDP-mannose <=> D-Man-beta-(1,4)- GlcA-beta-(1,2)-D-Man-alpha-(1,3)-D-Glc-beta-(1,4)-Glc-alpha-1-diphosphoundecaprenol + GDP  (cytosol)
   Genes: mik:FOE78_04005 or geb:GM18_1580

48. 2-Propyn-1-al:NAD+ oxidoreductase, EC 1.2.1.3
   2-Propyn-1-al + H2O + NAD <=> Propynoate + NADH + 2 H+  (cytosol)
   Genes: sld:T261_0279

49. Purine-Nucleoside:Phosphate Ribosyltransferase, EC 2.4.2.1
   Purine + Ribose 1-phosphate => Nebularine + Phosphate  (cytosol)
   Genes: aok:A3BBH6_02750

50. glutathione-disulfide reductase, EC 1.8.1.7
   NADH + H+ + Oxidized glutathione <=> NAD + 2 GSH  (cytosol)
   Genes: llm:llmg_2331

51. Udp-N-Acetyl-D-Galactosamine:D-Glucuronyl-N-Acetyl-1,3-Beta-D-Galactosaminylproteoglycan Beta-1,4-N-Acetylgalactosaminyltransferase, EC 2.4.1.175
   D-Glucuronyl-N-acetyl-1,3-beta-D-galactosaminylproteoglycan + UDP-N-acetyl-D-galactosamine <=> N-Acetyl-beta-D-galactosaminyl-1,4-beta-D-glucuronyl-N-acetyl-1,3- beta-D-galactosaminylproteoglycan + UDP  (cytosol)
   Genes: this:HZT40_01845 or cph:Cpha266_2341 or ag:BAC00523

52. Nicotinate Nucleotide Pyrophosphate Phosphoribosyltransferase Carboxylating
   H+ + 5 PRPP + 3 Quinolinate => 13 CO + 6 PPi + 3 Nicotinate ribonucleotide  (cytosol)
   Genes: aok:A3BBH6_03860

53. NADH:(quinone-acceptor) oxidoreductase, EC 1.6.5.2
   Vitamin K + NADH + H+ <=> Reduced Vitamin K + NAD  (cytosol)
   Genes: bbp:BBPR_1114

54. Glycodeoxycholate amidohydrolase, EC 3.5.1.24
   Glycodeoxycholate + H2O <=> Deoxycholate + Glycine  (cytosol)
   Genes: mmed:Mame_02196

55. Taurodeoxycholate amidohydrolase, EC 3.5.1.24
   Taurodeoxycholate + H2O <=> Taurine + Deoxycholate  (cytosol)
   Genes: mmed:Mame_02196

56. [enzyme]-S-sulfanylcysteine:tRNA-uridine sulfurtransferase(ATP-hydrolysing), EC 2.8.1.4
   tRNA uridine + C15812 + ATP <=> tRNA containing s2U + C15811 + PPi + AMP  (cytosol)
   Genes: aok:A3BBH6_21950

57. R05617_c
   37 1-4-Dihydroxy-2-naphthoate + 14 Farnesylfarnesylgeraniol <=> 27 CO2 + 14 PPi + 135 H+ + 47 2dmmq7  (cytosol)
   Genes: aok:A3BBH6_20080

58. Protein N6 Octanoyl Lysine Sulfur Sulfurtransferase
   2 S + S-Adenosyl-L-methionine + Protein N6-(octanoyl)lysine <=> Protein N6-(lipoyl)lysine + L-Methionine + H+ + 5'-Deoxyadenosine  (cytosol)
   Genes: aok:A3BBH6_12630

59. Fadh2:Nad+ Oxidoreductase, EC 1.5.1.37
   NADH + FAD + H+ <=> NAD + FADH2  (cytosol)
   Genes: psil:PMA3_18105

60. Reduced-Riboflavin:Nad+ Oxidoreductase, EC 1.5.1.30, 1.5.1.41
   NADH + 2 H+ + Riboflavin <=> Reduced riboflavin + NAD  (cytosol)
   Genes: psil:PMA3_18105

61. Atp:L-Selenomethione S-Adenosyltransferase, EC 2.5.1.6
   H2O + ATP + Selenomethionine <=> Se-Adenosylselenomethionine + Phosphate + PPi + H+  (cytosol)
   Genes: aok:A3BBH6_20050

62. 1.3.1.10-RXN, EC 1.3.1.104, 1.3.1.39
   Acyl-[acyl-carrier protein] + NADP <=> trans-2,3-Dehydroacyl-[acyl-carrier protein] + NADPH + H+  (cytosol)
   Genes: aok:A3BBH6_05270

63. Fatty acid oxidation (octadecanoate)
   8 NADH + PPi + AMP + 9 Acetyl-CoA + 9 H+ + 8 FADH2 => ocdca + 8 H2O + ATP + 8 NAD + 9 CoA + 8 FAD  (cytosol)

64. Lysophospholipase L1 (2-acylglycerophosphotidate, n-C18:0) (periplasm), EC 3.1.1.5
   1-octadecanoyl-sn-glycerol 3-phosphate + H2O <=> H+ + Glycerol-3-phosphate + ocdca  (cytosol)

65. Phosphatidylglycerol synthase (n-C16:0), EC 2.7.8.5
   Glycerol-3-phosphate + CDP-1,2-dihexadecanoylglycerol <=> Phosphatidylglycerophosphate dihexadecanoyl + CMP  (cytosol)

66. Lipid composition
   0.005 Phosphatidylglycerophosphate ditetradecanoyl + 0.005 Diglucosyl-1,2 dipalmitoylglycerol + 0.005 Diglucosyl-1,2 dimyristoylglycerol + 0.005 Monoglucosyl-1,2 dipalmitoylglycerol + 0.005 Phosphatidylglycerophosphate dihexadecanoyl + 0.005 Phosphatidylglycerol dioctadecanoyl + 0.005 Monoglucosyl-1,2 dimyristoylglycerol => Lipid  (cytosol)

67. Lysophospholipase L2 (2-acylglycerophosphotidate, n-C14:0), EC 3.1.1.5
   2-tetradecanoyl-sn-glycerol 3-phosphate + H2O <=> 2 H+ + Glycerol-3-phosphate + Myristic acid  (cytosol)

68. Phosphatidylglycerol synthase (n-C14:0), EC 2.7.8.5
   CDP-1,2-ditetradecanoylglycerol + Glycerol-3-phosphate <=> CMP + Phosphatidylglycerophosphate ditetradecanoyl  (cytosol)

69. Lysophospholipase L2 (2-acylglycerophosphotidate, n-C16:0), EC 3.1.1.5
   2-hexadecanoyl-sn-glycerol 3-phosphate + H2O <=> 2 H+ + Glycerol-3-phosphate + Palmitate  (cytosol)

70. Phospholipase A1 (phosphatidate, n-C16:0) (periplasm), EC 3.1.1.32
   H2O + 1,2-dihexadecanoyl-sn-glycerol 3-phosphate <=> H+ + Palmitate + 2-hexadecanoyl-sn-glycerol 3-phosphate  (cytosol)

71. Phospholipase A1 (phosphatidate, n-C14:0) (periplasm), EC 3.1.1.32
   H2O + 1,2-ditetradecanoyl-sn-glycerol 3-phosphate <=> H+ + Myristic acid + 2-tetradecanoyl-sn-glycerol 3-phosphate  (cytosol)

72. Phospholipase A2 (phosphatidate, n-C18:0) (periplasm), EC 3.1.1.4
   H2O + 1,2-dioctadecanoyl-sn-glycerol 3-phosphate <=> 2 H+ + ocdca + 1-octadecanoyl-sn-glycerol 3-phosphate  (cytosol)

73. RXN-10033
   NH3 + H+ + 5-Dehydroquinate => 4 H2O + ABEE  (cytosol)

74. Cofactor Pool
   0.005 Pyridoxol + 0.005 K+ + 0.005 BIOT + 0.005 PAN + 0.005 Folate + 0.005 Nicotinamide + 0.005 ABEE + 0.005 Riboflavin + 0.005 Thiamin + 0.005 Co2+ + 0.005 Mn2+ + 0.005 Mg + 0.005 Na+ + 0.005 Ca2+ + 0.005 Fe2+ + 0.005 Cl- + 0.005 Acetyl-CoA + 0.0005 CoA + 0.0005 FAD + 0.005 NAD + 0.005 NADH + 0.005 NADP + 0.005 NADPH + 0.005 ATP + 0.005 ADP + 0.5 Phosphate + 0.005 PPi + 0.005 GTP + 0.005 GDP => Cofactor Pool  (cytosol)

75. Fatty acid oxidation (tetradecanoate)
   6 NADH + PPi + AMP + 7 Acetyl-CoA + 7 H+ + 6 FADH2 => Myristic acid + 6 H2O + ATP + 6 NAD + 7 CoA + 6 FAD  (cytosol)

76. CDP-Diacylglycerol pyrophostatase (n-C16:0), EC 3.6.1.26
   CDP-1,2-dihexadecanoylglycerol + H2O <=> 1,2-dihexadecanoyl-sn-glycerol 3-phosphate + CMP + H+  (cytosol)

77. diacylglycerol kinase (n-C16:0), EC 2.7.1.107
   1,2-Diacyl-sn-glycerol dihexadecanoyl + ATP <=> ADP + 1,2-dihexadecanoyl-sn-glycerol 3-phosphate  (cytosol)

78. diacylglycerol kinase (n-C14:0), EC 2.7.1.107
   1,2-Diacyl-sn-glycerol ditetradecanoyl + ATP <=> 1,2-ditetradecanoyl-sn-glycerol 3-phosphate + ADP  (cytosol)

79. CDP-Diacylglycerol pyrophostatase (n-C14:0), EC 3.6.1.26
   CDP-1,2-ditetradecanoylglycerol + H2O <=> CMP + H+ + 1,2-ditetradecanoyl-sn-glycerol 3-phosphate  (cytosol)

80. rxn40643_c, EC 1.14.14.47
   4 O2 + 2 L-Arginine + 4 H+ + 3 Reduced-flavodoxins <=> 4 H2O + 2 Citrulline + 2 NO + 3 Oxidized-flavodoxins  (cytosol)

81. DNA replication
   dATP + 0.5 dCTP + TTP + 0.5 dGTP + 4 ATP + H2O => DNA replication + 4 ADP + 4 Phosphate + PPi  (cytosol)

82. myristoyl-UDP-glucosyltransferase (monoglucosyl)
   UDP-glucose + 1,2-Diacyl-sn-glycerol ditetradecanoyl <=> Monoglucosyl-1,2 dimyristoylglycerol + UDP  (cytosol)

83. myristoyl-UDP-glucosyltransferase (diglucosyl)
   UDP-glucose + Monoglucosyl-1,2 dimyristoylglycerol <=> UDP + Diglucosyl-1,2 dimyristoylglycerol  (cytosol)

84. protoporphyrinogen oxidase anaerobic
   ProtoporphyrinogenIX <=> 6 H+ + Protoporphyrin  (cytosol)

85. protoporphyrinogen oxidase (anaerobic), EC 1.3.3.4
   3 Fumarate + ProtoporphyrinogenIX <=> 3 Succinate + Protoporphyrin  (cytosol)

86. palmitoyl-UDP-glucosyltransferase (monoglucosyl)
   UDP-glucose + 1,2-Diacyl-sn-glycerol dihexadecanoyl <=> UDP + Monoglucosyl-1,2 dipalmitoylglycerol  (cytosol)

87. palmitoyl-UDP-glucosyltransferase (diglucosyl)
   UDP-glucose + Monoglucosyl-1,2 dipalmitoylglycerol <=> UDP + Diglucosyl-1,2 dipalmitoylglycerol  (cytosol)

88. RNA transcription
   0.5 CTP + 0.5 UTP + 2 ATP + 0.5 GTP + H2O => RNA transcription + 2 ADP + 2 Phosphate + PPi  (cytosol)

89. Fatty acid oxidation (n-C16:0)
   7 NADH + PPi + AMP + 8 Acetyl-CoA + 8 H+ + 7 FADH2 => 7 H2O + ATP + 7 NAD + 8 CoA + 7 FAD + Palmitate  (cytosol)

90. Sodium Pump, EC 3.6.3.9, 7.2.2.l
   H2O [extracellular] + ATP [cytosol] + 2 K+ [extracellular] + 3 Na+ [extracellular] <=> ADP [cytosol] + Phosphate [cytosol] + H+ [cytosol] + 2 K+ [cytosol] + 3 Na+ [cytosol]

91. Cyanoglycoside glucohydrolase, EC 3.2.1.21
   Cyanoglycoside + H2O <=> Cyanohydrin + D-Glucose  (cytosol)
   Genes: ceg:D0C16_11195 or aok:A3BBH6_22550 or mfol:DXT68_14260 or bvs:BARVI_10635 or aok:A3BBH6_24050

92. UDPglucose:(S)-4-hydroxymandelonitrile beta-D-glucosyltransferase, EC 2.4.1.178, 2.4.1.63, 2.4.1.85
   UDP-glucose + Cyanohydrin <=> UDP + Cyanoglycoside  (cytosol)

93. cardiolipin hydrolase (periplasm, n-C18:0)
   cardiolipin tetraoctadecanoyl + H2O <=> 1,2-dioctadecanoyl-sn-glycerol 3-phosphate + Phosphatidylglycerol dioctadecanoyl  (cytosol)

94. cardiolipin synthase (periplasmic, n-C18:0)
   2 Phosphatidylglycerol dioctadecanoyl <=> Glycerol + cardiolipin tetraoctadecanoyl  (cytosol)

Genes: afla:FHG64_01435, top:TOPB45_0428, cno:NT01CX_2157, gte:GTCCBUS3UF5_3280, aok:A3BBH6_21170, fpf:DCC35_18615, aok:A3BBH6_21300, aok:A3BBH6_01720, aok:A3BBH6_02900, pswu:SY83_04970, aok:A3BBH6_12780, shg:Sph21_0930, aok:A3BBH6_28920, aok:A3BBH6_28910, aok:A3BBH6_23560, tmai:FVE67_04010, aok:A3BBH6_23570, aok:A3BBH6_28900, tex:Teth514_1586, aok:A3BBH6_28890, bana:BARAN1_1230, aok:A3BBH6_12800, fbt:D770_13195, aok:A3BBH6_14140, psf:PSE_3210, psn:Pedsa_3402, lrs:PX52LOC_03356, tep:TepRe1_0750, alus:STSP2_02529, aok:A3BBH6_03810, tth:TT_P0220, aok:A3BBH6_12240, pms:KNP414_06207, aok:A3BBH6_01810, aok:A3BBH6_20420, aok:A3BBH6_15020, tpi:TREPR_3204, aok:A3BBH6_26390, gpi:GPICK_07395, jas:FJQ89_27405, sbx:CA265_01480, nko:Niako_1300, kst:KSMBR1_1896, cpi:Cpin_4850, pek:FFJ24_001360, mbd:MEBOL_007913, chit:FW415_19480, pseg:D3H65_12040, gba:J421_2715, acaa:ACAN_0617, afw:Anae109_2257, arac:E0W69_007880, aok:A3BBH6_28620, pfla:Pflav_073950, aok:A3BBH6_04650, mmp:MMP0802, stq:Spith_2022, vei:Veis_0353, lagg:B0E33_10030, rpa:RPA0753, pmob:HG718_01310, aol:S58_11700, gur:Gura_3828, gfo:GFO_2283, jpo:G7058_11125, atm:ANT_22050, vai:BU251_04515, psac:PSM36_0489, aok:A3BBH6_03670, aok:A3BBH6_15220, ash:AL1_02570, badl:BADO_1639, aok:A3BBH6_09240, gea:GARCT_00683, ceg:D0C16_11195, aok:A3BBH6_22550, mfol:DXT68_14260, bvs:BARVI_10635, aok:A3BBH6_24050, add:HUW48_22575, pet:PEIBARAKI_5414, lyt:DWG18_03305, rpc:RPC_0660, bfs:BF9343_2695, hrr:HZS55_05840, ccl:Clocl_3039, aok:A3BBH6_07990, aok:A3BBH6_07980, aok:A3BBH6_11460, aok:A3BBH6_28710, afd:Alfi_3237, dat:HRM2_10850, aok:A3BBH6_22270, aok:A3BBH6_07490, aok:A3BBH6_11720, aok:A3BBH6_27510, bme:BMEI1779, aok:A3BBH6_15910, acy:Anacy_3574, aok:A3BBH6_13250, aok:A3BBH6_29070, aok:A3BBH6_16570, rhj:HZY79_12550, vqi:CCZ37_04540, vmi:AL543_17565, sino:SS05631_c38080, bok:DM82_3668, bbrj:B7017_1781, mik:FOE78_04005, geb:GM18_1580, sld:T261_0279, aok:A3BBH6_02750, llm:llmg_2331, this:HZT40_01845, cph:Cpha266_2341, ag:BAC00523, aok:A3BBH6_03860, bbp:BBPR_1114, mmed:Mame_02196, aok:A3BBH6_21950, aok:A3BBH6_20080, aok:A3BBH6_12630, psil:PMA3_18105, aok:A3BBH6_20050, aok:A3BBH6_05270